One subsystem of SRR9206512.asm1 (Gibbons-Lab/2021_microbiome_course_data), a genome-scale metabolic model of an organism or community that the file does not name: 15 reactions and 9 genes.
The model file names no subsystems; reactions are grouped by the subsystem or pathway that their identifiers have in BiGG, VMH, KEGG or MetaCyc, so a group may be only a fragment of its pathway.

- 2 Undecaprenyl-diphospho-N-acetylmuramoyl-(N-acetylglucosamine)-L-ala-D-glu-meso-2,6-diaminopimeloyl-D-ala-D-ala [cytosol] => 2 H+ [cytosol] + Two linked disacharide pentapeptide murein units (uncrosslinked, middle of chain) [periplasm] + 2 Undecaprenyl diphosphate [cytosol]. Murein polymerizing transglycosylase, encoded by k141_113_60 or k141_138_169 or k141_212_7 or k141_219_36 or (k141_113_60 and k141_212_7) or (k141_138_169 and k141_212_7) or (k141_212_7 and k141_219_36).
- Two linked disacharide pentapeptide murein units (uncrosslinked, middle of chain) => D-Alanine + Two disacharide linked murein units, pentapeptide crosslinked tetrapeptide (A2pm->D-ala) (middle of chain) in the periplasm. Murein crosslinking transpeptidase 1A:(A2pm->D-ala) (periplasm), encoded by k141_113_60 or k141_138_169 or k141_147_25 or k141_212_11.
- H2O + Two disacharide linked murein units, pentapeptide crosslinked tetrapeptide (A2pm->D-ala) (middle of chain) => D-Alanine + Two disacharide linked murein units, tetrapeptide corsslinked tetrapeptide (A2pm->D-ala) (middle of chain) in the periplasm. Murein D,D-carboxypeptidase (murein5px4p) (periplasm) (EC 3.4.16.4), encoded by k141_177_77.
- H2O + Two disacharide linked murein units, pentapeptide crosslinked tetrapeptide (A2pm->D-ala) (middle of chain) => D-Alanyl-D-alanine + Two disacharide linked murein units, tripeptide crosslinked tetrapeptide (A2pm->D-ala) (middle of chain) in the periplasm. Murein L,D-carboxypeptidase (murein5px4p) (periplasm) (EC 3.4.17.13), encoded by k141_170_38.
- Two linked disacharide pentapeptide murein units (uncrosslinked, middle of chain) => D-Alanyl-D-alanine + Two disacharide linked murein units, pentapeptide corsslinked tripeptide (A2pm->A2pm) (middle of chain) in the periplasm. Murein crosslinking transpeptidase 1B:(A2pm->A2pm) (periplasm), encoded by k141_113_60 or k141_138_169 or k141_147_25 or k141_170_38.
- H2O + Two disacharide linked murein units, pentapeptide corsslinked tripeptide (A2pm->A2pm) (middle of chain) => D-Alanyl-D-alanine + Two disacharide linked murein units, tripeptide crosslinked tripeptide (A2pm->A2pm) (middle of chain) in the periplasm. Murein L,D-carboxypeptidase (murein5px3p) (periplasm) (EC 3.4.17.13), encoded by k141_170_38.
- H2O + Two linked disacharide pentapeptide murein units (uncrosslinked, middle of chain) => D-Alanine + Two linked disacharide pentapeptide and tetrapeptide murein units (uncrosslinked, middle of chain) in the periplasm. Murein D,D-carboxypeptidase (murein5p5p) (periplasm) (EC 3.4.16.4), encoded by k141_177_77.
- H2O + Two linked disacharide pentapeptide and tetrapeptide murein units (uncrosslinked, middle of chain) => D-Alanine + Two linked disacharide tetrapeptide murein units (uncrosslinked, middle of chain) in the periplasm. Murein D,D-carboxypeptidase (murein5p4p) (periplasm) (EC 3.4.16.4), encoded by k141_177_77.
- H2O + Two linked disacharide tetrapeptide murein units (uncrosslinked, middle of chain) => D-Alanine + Two linked disacharide tetrapeptide and tripeptide murein units (uncrosslinked, middle of chain) in the periplasm. Murein L,D-carboxypeptidase (murein4p4p) (periplasm) (EC 3.4.17.13), encoded by k141_170_38.
- H2O + Two linked disacharide tetrapeptide and tripeptide murein units (uncrosslinked, middle of chain) => D-Alanine + Two linked disacharide tripeptide murein units (uncrosslinked, middle of chain) in the periplasm. Murein L,D-carboxypeptidase (murein4p3p) (periplasm) (EC 3.4.17.13), encoded by k141_170_38.
- H2O + Two linked disacharide pentapeptide murein units (uncrosslinked, middle of chain) => D-Alanyl-D-alanine + Two linked disacharide pentapeptide and tripeptide murein units (uncrosslinked, middle of chain) in the periplasm. Murein L,D-carboxypeptidase (murein5p5p) (periplasm) (EC 3.4.17.13), encoded by k141_170_38.
- H2O + Two linked disacharide pentapeptide and tripeptide murein units (uncrosslinked, middle of chain) => D-Alanine + Two linked disacharide tetrapeptide and tripeptide murein units (uncrosslinked, middle of chain) in the periplasm. Murein D,D-carboxypeptidase (murein5p3p) (periplasm) (EC 3.4.16.4), encoded by k141_177_77.
- Two linked disacharide pentapeptide murein units (uncrosslinked, middle of chain) [periplasm] + Undecaprenyl-diphospho-N-acetylmuramoyl-(N-acetylglucosamine)-L-ala-D-glu-meso-2,6-diaminopimeloyl-D-ala-D-ala [cytosol] => H+ [cytosol] + Three linked disacharide pentapeptide murein units (uncrosslinked, middle of chain) [periplasm] + Undecaprenyl diphosphate [cytosol]. Murein polymerizing transglycosylase 2 (three linked units), encoded by k141_113_60 or k141_138_169 or k141_180_44 or k141_212_7 or k141_219_36 or (k141_113_60 and k141_212_7) or (k141_138_169 and k141_212_7) or (k141_212_7 and k141_219_36).
- Three linked disacharide pentapeptide murein units (uncrosslinked, middle of chain) => 2 D-Alanine + Three disacharide linked murein units (pentapeptide crosslinked tetrapeptide (A2pm->D-ala) tetrapeptide corsslinked tetrapeptide (A2pm->D-ala)) (middle of chain) in the periplasm. Murein crosslinking transpeptidase 1A:(A2pm->D-ala) (periplasm), encoded by k141_113_60 or k141_138_169 or k141_147_25 or k141_212_11.
- H2O + Three disacharide linked murein units (pentapeptide crosslinked tetrapeptide (A2pm->D-ala) tetrapeptide corsslinked tetrapeptide (A2pm->D-ala)) (middle of chain) => D-Alanine + Three disacharide linked murein units (tetrapeptide crosslinked tetrapeptide (A2pm->D-ala) & tetrapeptide corsslinked tetrapeptide (A2pm->D-ala)) (middle of chain) in the periplasm. Murein D,D-carboxypeptidase (murein5px4px4p) (periplasm) (EC 3.4.16.4), encoded by k141_177_77.

Genes: k141_113_60, k141_138_169, k141_147_25, k141_212_11, k141_170_38, k141_177_77, k141_212_7, k141_219_36, k141_180_44

Subsystem: Murein Biosynthesis